One subsystem of iPae_1146 (maxm4/paSAmcs), a genome-scale metabolic model of Pseudomonas aeruginosa PAO1: 5 reactions and 1 gene.

1. lysine decarboxylase, EC 4.1.1.18
   H+ + L-Lysine -> CO2 + Cadaverine  (cytoplasm)
   Genes: ldcA [PA1818]

2. Diamine oxidase
   O2 + Cadaverine -> H+ + H2O2 + NH3 + Piperideine  (cytoplasm)

3. delta-aminovalerate aminotransferase, EC 2.6.1.48
   2-Oxoglutarate + delta-aminovalerate <-> 2 H+ + L-Glutamate + 5-Oxopentanoate  (cytoplasm)

4. glutarate-semialdehyde dehydrogenase, EC 1.2.1.20
   NAD + H2O + 5-Oxopentanoate -> NADH + 2 H+ + Glutarate  (cytoplasm)

5. glutaryl-coa synthetase, EC 6.2.1.6
   CoA + ATP + Glutarate <-> Phosphate + ADP + Glutaryl-CoA  (cytoplasm)

Subsystem: Lysine degradation